One subsystem of miBC2022_Pumilibacter_muris_CLA_AA_M08-draft (thh32/MiMiC2), a genome-scale metabolic model of an organism or community that the file does not name: 14 reactions and 1 gene.

1. cellobiose glucohydrolase, EC 3.2.1.21
   H2O + CELB → 2 beta-D-Glucose  (cytosol)
   Genes: NODE_7_length_161188_cov_341.758775_86347_84212

2. cellobiose glucohydrolase, EC 3.2.1.21
   H2O + CELB → 2 D-Glucose  (cytosol)
   Genes: NODE_7_length_161188_cov_341.758775_86347_84212

3. beta-glucosidase (methyl-alpha-D-glucoside), EC 3.2.1.21
   H2O + alpha-Methyl-D-glucoside ⇌ D-Glucose + Methanol  (cytosol)
   Genes: NODE_7_length_161188_cov_341.758775_86347_84212

4. beta-glucosidase, EC 3.2.1.21
   H2O + beta-Methylglucoside ⇌ D-Glucose + Methanol  (cytosol)
   Genes: NODE_7_length_161188_cov_341.758775_86347_84212

5. beta-D-Glucosyl-2-coumarinate glucohydrolase, EC 3.2.1.21
   H2O + beta-D-Glucosyl-2-coumarinate → D-Glucose + 2-Coumarinate  (cytosol)
   Genes: NODE_7_length_161188_cov_341.758775_86347_84212

6. D-Glucoside glucohydrolase, EC 3.2.1.21
   H2O + D-Glucoside → D-Glucose + ROH  (cytosol)
   Genes: NODE_7_length_161188_cov_341.758775_86347_84212

7. Cyanoglycoside glucohydrolase, EC 3.2.1.21
   H2O + Cyanoglycoside → D-Glucose + Cyanohydrin  (cytosol)
   Genes: NODE_7_length_161188_cov_341.758775_86347_84212

8. cellobiose glucohydrolase, EC 3.2.1.21
   H2O + beta-Cellobiose → 2 beta-D-Glucose  (cytosol)
   Genes: NODE_7_length_161188_cov_341.758775_86347_84212

9. cellobiose glucohydrolase, EC 3.2.1.21
   H2O + alpha-Cellobiose → 2 ALPHA-D-GLUCOSE  (cytosol)
   Genes: NODE_7_length_161188_cov_341.758775_86347_84212

10. Cyanoglycoside glucohydrolase, EC 3.2.1.21
   H2O + Cyanoglycoside → beta-D-Glucose + Cyanohydrin  (cytosol)
   Genes: NODE_7_length_161188_cov_341.758775_86347_84212

11. Cyanoglycoside glucohydrolase, EC 3.2.1.21
   H2O + Cyanoglycoside → Cyanohydrin + ALPHA-D-GLUCOSE  (cytosol)
   Genes: NODE_7_length_161188_cov_341.758775_86347_84212

12. beta-D-Glucosyl-2-coumarinate glucohydrolase, EC 3.2.1.21
   H2O + beta-D-Glucosyl-2-coumarinate → beta-D-Glucose + 2-Coumarinate  (cytosol)
   Genes: NODE_7_length_161188_cov_341.758775_86347_84212

13. beta-D-Glucosyl-2-coumarinate glucohydrolase, EC 3.2.1.21
   H2O + beta-D-Glucosyl-2-coumarinate → 2-Coumarinate + ALPHA-D-GLUCOSE  (cytosol)
   Genes: NODE_7_length_161188_cov_341.758775_86347_84212

14. 1,4-beta-D-Glucan glucohydrolase, EC 3.2.1.21
   H2O + Cellulose → beta-D-Glucose  (cytosol)
   Genes: NODE_7_length_161188_cov_341.758775_86347_84212

Subsystem: neolinustatin bioactivation